Valine, leucine, and isoleucine metabolism in Homo sapiens
Subsystem of Recon4_BRCA (SysBioChalmers/EnzymeConstrained_humanModels), a genome-scale metabolic model of Homo sapiens. It holds 44 reactions and 46 genes.

1. HMR_3747, EC 2.6.1.42
   AKG + valine → 3-methyl-2-oxobutyrate + glutamate  (cytosol)
   Genes: BCAT1

2. Formation of 2-Hydroxy-Isovalerate, EC 1.1.1.27
   3-methyl-2-oxobutyrate + H+ + NADH ⇌ NAD+ + 2-Hydroxy-Isovalerate  (cytosol)
   Genes: LDHB or LDHA or UEVLD or LDHC or LDHAL6A or LDHAL6B
   Evidence: PMID 1429566

3. HMR_3777, EC 2.6.1.42
   AKG + isoleucine → 2-oxo-3-methylvalerate + glutamate  (cytosol)
   Genes: BCAT1

4. Formation of 2-Hydroxy-3-Methyl-Valerate, EC 1.1.1.27
   2-oxo-3-methylvalerate + H+ + NADH ⇌ NAD+ + 2-Hydroxy-3-Methyl-Valerate  (cytosol)
   Genes: LDHB or LDHA or UEVLD or LDHC or LDHAL6A or LDHAL6B
   Evidence: PMID 1429566

5. HMR_4797, EC 1.2.1.3
   2-methyl-3-oxopropanoate + H2O + NAD+ → H+ + methylmalonate + NADH  (cytosol)
   Genes: ALDH3A2 or ALDH2 or ALDH1B1 or ALDH9A1 or ALDH7A1

6. HMR_6923, EC 2.6.1.42, 2.6.1.6
   AKG + leucine → 4-methyl-2-oxopentanoate + glutamate  (cytosol)
   Genes: BCAT1

7. HMR_6924, EC 1.13.11.-
   4-methyl-2-oxopentanoate + O2 → beta-hydroxy-beta-methylbutyrate + CO2  (cytosol)
   Genes: ALOXE3 or ALOX12B or IDO2

8. HMR_3790, EC 1.2.3.1
   2-methyl-3-oxopropanoate + H2O + O2 → H2O2 + methylmalonate  (cytosol)
   Genes: AOX1

9. HMR_3206, EC 2.3.1.16
   2-methylacetoacetyl-CoA + CoA → acetyl-CoA + propanoyl-CoA  (mitochondria)
   Genes: HADHB or ACAA2

10. HMR_3208, EC 6.4.1.3
   ATP + H+ + HCO3- + propanoyl-CoA → ADP + methylmalonyl-CoA + Pi  (mitochondria)
   Genes: PCCB or PCCA

11. HMR_3213, EC 5.1.99.1
   methylmalonyl-CoA → (R)-methylmalonyl-CoA  (mitochondria)
   Genes: MCEE

12. HMR_3215, EC 5.4.99.2
   (R)-methylmalonyl-CoA → succinyl-CoA  (mitochondria)
   Genes: MMUT

13. HMR_8787, EC 4.1.1.9
   methylmalonyl-CoA → CO2 + propanoyl-CoA  (mitochondria)
   Genes: MLYCD

14. HMR_3211, EC 1.3.8.7
   propanoyl-CoA + ubiquinone → acrylyl-CoA + ubiquinol  (mitochondria)
   Genes: ACADM

15. HMR_3796, EC 6.2.1.1, 6.2.1.17
   AMP + propanoyl-CoA ⇌ CoA + propinol adenylate  (mitochondria)
   Genes: ACSS3 or ACSS2 or ACSS1

16. HMR_3744, EC 2.6.1.42
   AKG + valine → 3-methyl-2-oxobutyrate + glutamate  (mitochondria)
   Genes: BCAT2

17. HMR_3748, EC 1.2.1.25
   3-methyl-2-oxobutyrate + CoA + NAD+ → CO2 + H+ + isobutyryl-CoA + NADH  (mitochondria)
   Genes: BCKDHB or BCKDHA

18. HMR_6417, EC 2.3.1.168
   CoA + S-(2-methylpropanoyl)-dihydrolipoamide ⇌ dihydrolipoamide + isobutyryl-CoA  (mitochondria)
   Genes: DBT

19. HMR_3751, EC 1.3.8.1, 1.3.99.12
   isobutyryl-CoA + ubiquinone → methacrylyl-CoA + ubiquinol  (mitochondria)
   Genes: ACADS or ACADSB

20. HMR_3753, EC 4.2.1.17
   H2O + methacrylyl-CoA → 3-hydroxyisobutyryl-CoA  (mitochondria)
   Genes: HADHA or ECHS1

21. HMR_3755, EC 3.1.2.4
   3-hydroxyisobutyryl-CoA + H2O → 3-hydroxyisobutyrate + CoA  (mitochondria)
   Genes: HIBCH

22. HMR_3757, EC 1.1.1.31, 1.1.1.35
   3-hydroxyisobutyrate + NAD+ → 2-methyl-3-oxopropanoate + H+ + NADH  (mitochondria)
   Genes: HSD17B10 or HIBADH or HADH

23. HMR_3761, EC 1.2.1.18
   2-methyl-3-oxopropanoate + CoA + NAD+ → (R)-methylmalonyl-CoA + H+ + NADH  (mitochondria)
   Genes: ALDH6A1

24. HMR_3795, EC 1.2.1.27
   2-methyl-3-oxopropanoate + CoA + NAD+ → CO2 + H+ + NADH + propanoyl-CoA  (mitochondria)
   Genes: ALDH6A1

25. HMR_8088, EC 2.6.1.22
   2-methyl-3-oxopropanoate + glutamate ⇌ AKG + L-3-amino-isobutanoate  (mitochondria)
   Genes: ABAT

26. HMR_3778, EC 2.6.1.42
   AKG + isoleucine → 2-oxo-3-methylvalerate + glutamate  (mitochondria)
   Genes: BCAT2

27. HMR_6419, EC 1.2.4.4
   2-oxo-3-methylvalerate + lipoamide → CO2 + S-(2-methylbutanoyl)-dihydrolipoamide  (mitochondria)
   Genes: BCKDHB or BCKDHA

28. HMR_6420, EC 2.3.1.168
   CoA + S-(2-methylbutanoyl)-dihydrolipoamide → 2-methylbutyryl-CoA + dihydrolipoamide  (mitochondria)
   Genes: DBT

29. HMR_3783, EC 1.3.8.1, 1.3.99.12
   2-methylbutyryl-CoA + ubiquinone ⇌ tiglyl-CoA + ubiquinol  (mitochondria)
   Genes: ACADS or ACADSB

30. HMR_3785, EC 4.2.1.17
   H2O + tiglyl-CoA → (S)-3-hydroxy-2-methylbutyryl-CoA  (mitochondria)
   Genes: HADHA or ECHS1

31. HMR_3823, EC 1.1.1.178, 1.1.1.35
   (S)-3-hydroxy-2-methylbutyryl-CoA + NAD+ ⇌ 2-methylacetoacetyl-CoA + H+ + NADH  (mitochondria)
   Genes: HSD17B10 or HADH

32. HMR_3780, EC 1.2.1.25
   2-oxo-3-methylvalerate + CoA + NAD+ → 2-methylbutyryl-CoA + CO2 + H+ + NADH  (mitochondria)
   Genes: BCKDHB or BCKDHA

33. HMR_3792, EC 2.6.1.22, 2.6.1.40
   2-methyl-3-oxopropanoate + glutamate ⇌ AKG + D-3-amino-isobutanoate  (mitochondria)
   Genes: AGXT2 or ABAT

34. HMR_3765, EC 2.6.1.42, 2.6.1.6
   AKG + leucine → 4-methyl-2-oxopentanoate + glutamate  (mitochondria)
   Genes: BCAT2

35. HMR_6421, EC 1.2.4.4
   4-methyl-2-oxopentanoate + lipoamide → CO2 + S-(3-methylbutanoyl)-dihydrolipoamide  (mitochondria)
   Genes: BCKDHB or BCKDHA

36. HMR_6422, EC 2.3.1.168
   CoA + S-(3-methylbutanoyl)-dihydrolipoamide → dihydrolipoamide + isovaleryl-CoA  (mitochondria)
   Genes: DBT

37. HMR_3769, EC 1.3.8.4
   3-methylcrotonyl-CoA + ubiquinol ⇌ isovaleryl-CoA + ubiquinone  (mitochondria)
   Genes: IVD

38. 3-Methylbutanoyl Coenzyme A: (Acceptor) 2, 3-Oxidoreductase Valine, Leucine And Isoleucine Degradation, EC 1.3.99.10
   isovaleryl-CoA + ubiquinone ⇌ 3-methylcrotonyl-CoA + ubiquinol  (mitochondria)
   Genes: ACADM or IVD
   Evidence: PMID 3597357, 9214289

39. HMR_3773, EC 6.4.1.4
   3-methylcrotonyl-CoA + ATP + H+ + HCO3- → 3-methylglutaconyl-CoA + ADP + Pi  (mitochondria)
   Genes: MCCC1 or MCCC2

40. HMR_3775, EC 4.2.1.18
   3-methylglutaconyl-CoA + H2O ⇌ HMG-CoA  (mitochondria)
   Genes: AUH

41. HMR_3767, EC 1.2.1.25
   4-methyl-2-oxopentanoate + CoA + NAD+ → CO2 + H+ + isovaleryl-CoA + NADH  (mitochondria)
   Genes: BCKDHB or BCKDHA

42. HMR_3759, EC 1.2.1.3, 1.2.3.1
   2-methyl-3-oxopropanoate + H2O + NAD+ → H+ + methylmalonate + NADH  (mitochondria)
   Genes: ALDH3A2 or ALDH2 or ALDH1B1 or AOX1 or ALDH9A1 or ALDH7A1

43. HMR_3763, EC 3.1.2.17, 1.2.1.18
   CoA + methylmalonate → (R)-methylmalonyl-CoA + H2O  (mitochondria)
   Genes: ALDH6A1

44. HMR_6416, EC 1.2.4.4
   3-methyl-2-oxobutyrate + lipoamide → CO2 + S-(2-methylpropanoyl)-dihydrolipoamide  (mitochondria)
   Genes: BCKDHB or BCKDHA